One subsystem of Soybean_GSMM (LucianaMartins26/DielModels), a genome-scale metabolic model of an organism or community that the file does not name: 4 reactions and 14 genes.
The model file names no subsystems; reactions are grouped by the subsystem or pathway that their identifiers have in BiGG, VMH, KEGG or MetaCyc, so a group may be only a fragment of its pathway.

1. UDP-glucose:isoflavone 7-O-beta-D-glucosyltransferase
   biochanin-A + UDP-α-D-glucose => biochanin A-7-O-glucoside + UDP  (cytosol)

2. malonyl-CoA:isoflavone-7-O-beta-D-glucoside 6''-O-malonyltransferase
   biochanin A-7-O-glucoside + malonyl-CoA => CoA + biochanin A-7-O-glucoside-6''-malonate  (cytosol)
   Genes: GN7V-64511 or GN7V-52132 or GN7V-45443 or GN7V-57374 or GN7V-50962 or GN7V-50766 or GN7V-62573 or GN7V-56563 or GN7V-50484 or GN7V-55367 or GN7V-42965 or GN7V-41986 or GN7V-60524 or GN7V-59261

3. RXN-4704
   biochanin A-7-O-glucoside-6''-malonate + H2O => biochanin A-7-O-glucoside + malonate + H+  (cytosol)

4. RXN-4705
   biochanin A-7-O-glucoside + H2O => biochanin-A + β-D-glucose + H+  (cytosol)

Genes: GN7V-64511, GN7V-52132, GN7V-45443, GN7V-57374, GN7V-50962, GN7V-50766, GN7V-62573, GN7V-56563, GN7V-50484, GN7V-55367, GN7V-42965, GN7V-41986, GN7V-60524, GN7V-59261

Subsystem: biochanin A conjugates interconversion